Combined_mass_charge_balanced_model (diCenzo-Lab/011_2023_Soybean_FBA): bja00260
Organism: an organism or community that the file does not name
3 reactions and 2 genes.
The model file names no subsystems; reactions are grouped by the subsystem or pathway that their identifiers have in BiGG, VMH, KEGG or MetaCyc, so a group may be only a fragment of its pathway.

- Bacteroid_MNXM20 + Bacteroid_MNXM29 <-> Bacteroid_MNXM69 + Bacteroid_MNXM89557 in the cytosol. Bacteroid_GLYTA, encoded by Bacteroid_bll6037.
- Bacteroid_MNXM53 -> Bacteroid_MNXM15 + Bacteroid_MNXM23 in the cytosol. Bacteroid_SERD_L, encoded by Bacteroid_bll1413.
- Bacteroid_MNXM23 + Bacteroid_MNXM53 <-> Bacteroid_MNXM32 + Bacteroid_MNXM392 in the cytosol. Bacteroid_SPT, encoded by Bacteroid_bll6037.